sve_target_model_sco (kaist-sbml/gem): Histidine metabolism
Organism: an organism or community that the file does not name
4 reactions and 4 genes.

reaction | equation | compartment | EC | gene rule | PMID
L-histidine carboxy-lyase (histamine-forming) | H+ + L-Histidine <-> CO2 + histaminium | cytoplasm | - | SVEN_RS03080 | -
Imidazole acetaldehyde:NAD+ oxidoreductase | Nicotinamide adenine dinucleotide - reduced + imidazole-4-acetate + 2 H+ <-> H2O + imidazole-4-acetaldehyde + Nicotinamide adenine dinucleotide | cytoplasm | - | SVEN_RS17835 | -
N-Formimino-L-glutamate iminohydrolase | H2O + N-Formimidoyl-L-glutamate <-> N-formyl-L-glutamate(2-) + Ammonium | cytoplasm | - | SVEN_RS13930 | -
N-Formyl-L-glutamate amidohydrolase | L-Glutamate + Formate <-> N-formyl-L-glutamate(2-) + H2O | cytoplasm | - | SVEN_RS01110 | -